Metabolic pathways - Neodiprion lecontei (redheaded pine sawfly) (part 4 of 9)
KEGG pathway nlo01100
Organism: Neodiprion lecontei (redheaded pine sawfly) (Eukaryotes > Animals > Insects > Hymenoptera)
Genes are placed on KEGG's reference pathway by orthology. The organism may not use every step.

N-glycan precursor biosynthesis (module M00055, partly present)
Step 13: Dolichyl beta-D-glucosyl phosphate + (GlcNAc)2 (Man)9 (PP-Dol)1 <=> (Glc)1 (GlcNAc)2 (Man)9 (PP-Dol)1. Dolichyl D-glucosyl phosphate + G00007 <=> Dolichyl phosphate + G10598 (R06262, EC 2.4.1.267). Catalysed by alpha-1,3-glucosyltransferase: 107223164.
Step 14: (Glc)1 (GlcNAc)2 (Man)9 (PP-Dol)1 <=> (Glc)2 (GlcNAc)2 (Man)9 (PP-Dol)1. Dolichyl D-glucosyl phosphate + G10598 <=> Dolichyl phosphate + G10599 (R06263, EC 2.4.1.265). Catalysed by alpha-1,3-glucosyltransferase: xit (107218511).
Step 15: (Glc)2 (GlcNAc)2 (Man)9 (PP-Dol)1 <=> (Glc)3 (GlcNAc)2 (Man)9 (PP-Dol)1. Dolichyl D-glucosyl phosphate + G10599 <=> Dolichyl phosphate + G00008 (R06264, EC 2.4.1.256). Catalysed by alpha-1,2-glucosyltransferase: Alg10 (107217575).

De novo purine biosynthesis, PRPP + glutamine => IMP (module M00048, partly present)
Step 1: 5-Phospho-alpha-D-ribose 1-diphosphate + L-Glutamine <=> 5-Phosphoribosylamine. 5-Phosphoribosylamine + Diphosphate + L-Glutamate <=> L-Glutamine + 5-Phospho-alpha-D-ribose 1-diphosphate + H2O (R01072, EC 2.4.2.14). Catalysed by amidophosphoribosyltransferase: 107217477.
Step 2: 5-Phosphoribosylamine <=> 5'-Phosphoribosylglycinamide. ATP + 5-Phosphoribosylamine + Glycine <=> ADP + Orthophosphate + 5'-Phosphoribosylglycinamide (R04144, EC 6.3.4.13). Catalysed by phosphoribosylamine--glycine ligase / phosphoribosylglycinamide formyltransferase / phosphoribosylformylglycinamidine cyclo-ligase: Gart (107220898).
Step 3: 5'-Phosphoribosylglycinamide <=> 5'-Phosphoribosyl-N-formylglycinamide. 10-Formyltetrahydrofolate + 5'-Phosphoribosylglycinamide <=> Tetrahydrofolate + 5'-Phosphoribosyl-N-formylglycinamide (R04325, EC 2.1.2.2). Catalysed by phosphoribosylamine--glycine ligase / phosphoribosylglycinamide formyltransferase / phosphoribosylformylglycinamidine cyclo-ligase: Gart.
Step 4: 5'-Phosphoribosyl-N-formylglycinamide <=> 2-(Formamido)-N1-(5'-phosphoribosyl)acetamidine. ATP + 5'-Phosphoribosyl-N-formylglycinamide + L-Glutamine + H2O <=> ADP + Orthophosphate + 2-(Formamido)-N1-(5'-phosphoribosyl)acetamidine + L-Glutamate (R04463, EC 6.3.5.3). Catalysed by phosphoribosylformylglycinamidine synthase: Pfas (107222941).
Step 5: 2-(Formamido)-N1-(5'-phosphoribosyl)acetamidine <=> Aminoimidazole ribotide. ATP + 2-(Formamido)-N1-(5'-phosphoribosyl)acetamidine <=> ADP + Orthophosphate + Aminoimidazole ribotide (R04208, EC 6.3.3.1). Catalysed by phosphoribosylamine--glycine ligase / phosphoribosylglycinamide formyltransferase / phosphoribosylformylglycinamidine cyclo-ligase: Gart.
Step 6: Aminoimidazole ribotide <=> 5-Carboxyamino-1-(5-phospho-D-ribosyl)imidazole. Reaction R07404. No gene is listed for this step.
Step 7: 5-Carboxyamino-1-(5-phospho-D-ribosyl)imidazole <=> 1-(5-Phospho-D-ribosyl)-5-amino-4-imidazolecarboxylate. Reaction R07405. No gene is listed for this step.
  Alternative to steps 6-7: Aminoimidazole ribotide <=> 1-(5-Phospho-D-ribosyl)-5-amino-4-imidazolecarboxylate. 1-(5-Phospho-D-ribosyl)-5-amino-4-imidazolecarboxylate <=> Aminoimidazole ribotide + CO2 (R04209, EC 4.1.1.21). Catalysed by phosphoribosylaminoimidazole carboxylase / phosphoribosylaminoimidazole-succinocarboxamide synthase: Paics (107217478).
Step 8: 1-(5-Phospho-D-ribosyl)-5-amino-4-imidazolecarboxylate <=> 1-(5'-Phosphoribosyl)-5-amino-4-(N-succinocarboxamide)-imidazole. ATP + 1-(5-Phospho-D-ribosyl)-5-amino-4-imidazolecarboxylate + L-Aspartate <=> ADP + Orthophosphate + 1-(5'-Phosphoribosyl)-5-amino-4-(N-succinocarboxamide)-imidazole (R04591, EC 6.3.2.6). Catalysed by phosphoribosylaminoimidazole carboxylase / phosphoribosylaminoimidazole-succinocarboxamide synthase: Paics.
Step 9: 1-(5'-Phosphoribosyl)-5-amino-4-(N-succinocarboxamide)-imidazole <=> 1-(5'-Phosphoribosyl)-5-amino-4-imidazolecarboxamide. Reaction R04559. No gene is listed for this step.
Step 10: 1-(5'-Phosphoribosyl)-5-amino-4-imidazolecarboxamide <=> 1-(5'-Phosphoribosyl)-5-formamido-4-imidazolecarboxamide. 10-Formyltetrahydrofolate + 1-(5'-Phosphoribosyl)-5-amino-4-imidazolecarboxamide <=> Tetrahydrofolate + 1-(5'-Phosphoribosyl)-5-formamido-4-imidazolecarboxamide (R04560, EC 2.1.2.3). Catalysed by phosphoribosylaminoimidazolecarboxamide formyltransferase / IMP cyclohydrolase: 107224661.
Step 11: 1-(5'-Phosphoribosyl)-5-formamido-4-imidazolecarboxamide <=> IMP. IMP + H2O <=> 1-(5'-Phosphoribosyl)-5-formamido-4-imidazolecarboxamide (R01127, EC 3.5.4.10). Catalysed by phosphoribosylaminoimidazolecarboxamide formyltransferase / IMP cyclohydrolase: 107224661.

GPI-anchor biosynthesis, core oligosaccharide (module M00065, partly present)
Step 1: 1-Phosphatidyl-D-myo-inositol <=> (GlcNAc)1 (Ino-P)1. UDP-N-acetyl-D-glucosamine + 1-Phosphatidyl-D-myo-inositol <=> UDP + G00143 (R05916, EC 2.4.1.198). Catalysed by phosphatidylinositol N-acetylglucosaminyltransferase subunit A: PIG-A (107226739); phosphatidylinositol N-acetylglucosaminyltransferase subunit C: PIG-C (107216702).
Step 2: (GlcNAc)1 (Ino-P)1 <=> (GlcN)1 (Ino-P)1. G00143 + H2O <=> G00144 + Acetate (R05917, EC 3.5.1.89). Catalysed by N-acetylglucosaminylphosphatidylinositol deacetylase: PIG-L (107218983).
Step 3: (GlcN)1 (Ino-P)1 <=> (GlcN)1 (Ino(acyl)-P)1. G00144 + Palmitoyl-CoA <=> G00145 + CoA (R05918, EC 2.3.-.-). Catalysed by glucosaminylphosphatidylinositol acyltransferase: PIG-Wa (107218234).
Step 4: (GlcN)1 (Ino(acyl)-P)1 <=> (GlcN)1 (Ino(acyl)-P)1 (Man)1. Dolichyl phosphate D-mannose + G00145 <=> Dolichyl phosphate + G00146 (R05919, EC 2.4.1.-). Catalysed by GPI mannosyltransferase 1 subunit M: PIG-M (107217093); GPI mannosyltransferase 1 subunit X: PIG-X (107220905).
Step 5: (GlcN)1 (Ino(acyl)-P)1 (Man)1 <=> (GlcN)1 (Ino(acyl)-P)1 (Man)2. G00146 + Dolichyl phosphate D-mannose <=> G13128 + Dolichyl phosphate (R12350, EC 2.4.1.-). Catalysed by GPI mannosyltransferase 2: PIG-V (107226506).
Step 6: (GlcN)1 (Ino(acyl)-P)1 (Man)2 <=> (GlcN)1 (Ino(acyl)-P)1 (Man)2 (EtN)1 (P)1. G13128 + Phosphatidylethanolamine <=> G00148 + 1,2-Diacyl-sn-glycerol (R12351, EC 2.7.-.-). Catalysed by GPI ethanolamine phosphate transferase 1: PIG-N (107223537).
Step 7: (GlcN)1 (Ino(acyl)-P)1 (Man)2 (EtN)1 (P)1 <=> (GlcN)1 (Ino(acyl)-P)1 (Man)3 (EtN)1 (P)1. Dolichyl phosphate D-mannose + G00148 <=> Dolichyl phosphate + G00149 (R05922, EC 2.4.1.-). Catalysed by GPI mannosyltransferase 3: 107221516, 107221555.
Step 8: (GlcN)1 (Ino(acyl)-P)1 (Man)3 (EtN)1 (P)1 <=> (GlcN)1 (Ino(acyl)-P)1 (Man)3 (EtN)2 (P)2. Phosphatidylethanolamine + G00149 <=> 1,2-Diacyl-sn-glycerol + G13044 (R08107, EC 2.7.-.-). Catalysed by GPI ethanolamine phosphate transferase 3 subunit O: PIG-O (107227314).
Step 9: (GlcN)1 (Ino(acyl)-P)1 (Man)3 (EtN)2 (P)2 <=> (GlcN)1 (Ino(acyl)-P)1 (Man)3 (EtN)3 (P)3. Phosphatidylethanolamine + G13044 <=> 1,2-Diacyl-sn-glycerol + G13152 (R12702, EC 2.7.-.-). Catalysed by ethanolamine phosphate transferase 2 subunit G: PIG-G (107226862).

Photorespiration (module M00532, partly present)
Step 1: D-Ribulose 1,5-bisphosphate <=> 2-Phosphoglycolate + 3-Phospho-D-glycerate. Reaction R03140. No gene is listed for this step.
Step 2: 2-Phosphoglycolate <=> Glycolate. 2-Phosphoglycolate + H2O <=> Glycolate + Orthophosphate (R01334, EC 3.1.3.18). Catalysed by phosphoglycolate phosphatase: 107219320.
Step 3: Glycolate + Oxygen <=> Glyoxylate + Hydrogen peroxide (R00475, EC 1.1.3.15). Catalysed by (S)-2-hydroxy-acid oxidase: Hao (107222237).
Step 4: Hydrogen peroxide => Oxygen. 2 Hydrogen peroxide <=> Oxygen + 2 H2O (R00009, EC 1.11.1.6). Catalysed by catalase: Cat (107218324).
Step 5: From the product of step 3: Glyoxylate + L-Glutamate <=> 2-Oxoglutarate + Glycine. Glycine + 2-Oxoglutarate <=> Glyoxylate + L-Glutamate (R00372, EC 2.6.1.44). Catalysed by alanine-glyoxylate transaminase / (R)-3-amino-2-methylpropionate-pyruvate transaminase: 107217797; alanine-glyoxylate transaminase / serine-glyoxylate transaminase / serine-pyruvate transaminase: Agxt (107224099).
  Alternative to step 5: Glyoxylate <=> Glycine. L-Alanine + Glyoxylate <=> Pyruvate + Glycine (R00369, EC 2.6.1.44). Catalysed by alanine-glyoxylate transaminase / (R)-3-amino-2-methylpropionate-pyruvate transaminase: 107217797; alanine-glyoxylate transaminase / serine-glyoxylate transaminase / serine-pyruvate transaminase: Agxt.
Step 6: Glycine <=> L-Serine. Reaction R00945 (Shmt), as in step 1 of module M00141.
Step 7: L-Serine + Glyoxylate <=> Hydroxypyruvate + Glycine (R00588, EC 2.6.1.45). Catalysed by alanine-glyoxylate transaminase / serine-glyoxylate transaminase / serine-pyruvate transaminase: Agxt.
Step 8: Hydroxypyruvate <=> D-Glycerate. D-Glycerate + NAD+ <=> Hydroxypyruvate + NADH + H+ (R01388, EC 1.1.1.81). Catalysed by glyoxylate/hydroxypyruvate reductase: 107222006. Alternatively: D-Glycerate + NADP+ <=> Hydroxypyruvate + NADPH + H+ (R01392, EC 1.1.1.79, 1.1.1.81). Catalysed by glyoxylate/hydroxypyruvate reductase: 107222006.
Step 9: D-Glycerate <=> 3-Phospho-D-glycerate. Reaction R01514. No gene is listed for this step.
Step 10: From the product of step 7: Glycine <=> Ammonia. Reaction R01221 (107225653, 107225672, 107216618, ppl), as in step 4 of module M00621.

Tetrahydrofolate biosynthesis, GTP => THF (module M00126, partly present)
Step 1: GTP <=> Formamidopyrimidine nucleoside triphosphate. Reaction R00428 (Pu), as in step 1 of module M00842.
Step 2: Formamidopyrimidine nucleoside triphosphate <=> 2,5-Diaminopyrimidine nucleoside triphosphate. Reaction R05046 (Pu), as in step 2 of module M00842.
Step 3: 2,5-Diaminopyrimidine nucleoside triphosphate <=> 2,5-Diamino-6-(5'-triphosphoryl-3',4'-trihydroxy-2'-oxopentyl)-amino-4-oxopyrimidine. Reaction R05048 (Pu), as in step 3 of module M00842.
Step 4: 2,5-Diamino-6-(5'-triphosphoryl-3',4'-trihydroxy-2'-oxopentyl)-amino-4-oxopyrimidine <=> 7,8-Dihydroneopterin 3'-triphosphate. Reaction R04639 (Pu), as in step 4 of module M00842.
Step 5: 7,8-Dihydroneopterin 3'-triphosphate <=> Dihydroneopterin phosphate. Reaction R04638. No gene is listed for this step.
Step 6: Dihydroneopterin phosphate <=> 7,8-Dihydroneopterin. Reaction R04621. No gene is listed for this step.
  Alternative to steps 5-6: 7,8-Dihydroneopterin 3'-triphosphate <=> 7,8-Dihydroneopterin. 7,8-Dihydroneopterin 3'-triphosphate + 3 H2O <=> 7,8-Dihydroneopterin + 3 Orthophosphate (R04620, EC 3.1.3.1). Catalysed by alkaline phosphatase: 107217236, 107217280, 107217319, 107217448, 107221174.
Step 7: 7,8-Dihydroneopterin <=> 6-(Hydroxymethyl)-7,8-dihydropterin. Reaction R03504. No gene is listed for this step.
Step 8: 6-(Hydroxymethyl)-7,8-dihydropterin <=> 6-Hydroxymethyl-7,8-dihydropterin diphosphate. Reaction R03503. No gene is listed for this step.
Step 9: From the product of step 7: 6-(Hydroxymethyl)-7,8-dihydropterin <=> Dihydropteroate. Reaction R03066. No gene is listed for this step.
Step 10: From the product of step 8: 6-Hydroxymethyl-7,8-dihydropterin diphosphate <=> Dihydropteroate. Reaction R03067. No gene is listed for this step.
Step 11: Dihydropteroate <=> Dihydrofolate. ATP + Dihydropteroate + L-Glutamate <=> ADP + Orthophosphate + Dihydrofolate (R02237, EC 6.3.2.17). Catalysed by folylpolyglutamate synthase: Fpgs1 (107218778).
Step 12: Dihydrofolate <=> Tetrahydrofolate. Tetrahydrofolate + NAD+ <=> Dihydrofolate + NADH + H+ (R00936, EC 1.5.1.3). Catalysed by dihydrofolate reductase: Dhfr (107223792). Alternatively: Tetrahydrofolate + NADP+ <=> Dihydrofolate + NADPH + H+ (R00939, EC 1.5.1.3). Catalysed by dihydrofolate reductase: Dhfr.

Methionine salvage pathway (module M00034, partly present)
Step 1: L-Methionine <=> S-Adenosyl-L-methionine. Reaction R00177 (Sam-S), as in step 1 of module M00035.
Step 2: S-Adenosyl-L-methionine <=> S-Adenosylmethioninamine. S-Adenosyl-L-methionine + H+ <=> S-Adenosylmethioninamine + CO2 (R00178, EC 4.1.1.50). Catalysed by S-adenosylmethionine decarboxylase: SamDC (107226947).
Step 3: S-Adenosylmethioninamine <=> 5'-Methylthioadenosine. S-Adenosylmethioninamine + Putrescine <=> 5'-Methylthioadenosine + Spermidine (R01920, EC 2.5.1.16). Catalysed by spermidine synthase: SpdS (107218851).
Step 4: 5'-Methylthioadenosine <=> 5-Methylthio-D-ribose. Reaction R01401. No gene is listed for this step.
Step 5: 5-Methylthio-D-ribose <=> S-Methyl-5-thio-D-ribose 1-phosphate. Reaction R04143. No gene is listed for this step.
  Alternative to steps 4-5: 5'-Methylthioadenosine <=> S-Methyl-5-thio-D-ribose 1-phosphate. 5'-Methylthioadenosine + Orthophosphate <=> Adenine + S-Methyl-5-thio-D-ribose 1-phosphate (R01402, EC 2.4.2.28). Catalysed by 5'-methylthioadenosine phosphorylase: 107217199.
Step 6: S-Methyl-5-thio-D-ribose 1-phosphate <=> S-Methyl-5-thio-D-ribulose 1-phosphate (R04420, EC 5.3.1.23). Catalysed by methylthioribose-1-phosphate isomerase: 107224667.
Step 7: S-Methyl-5-thio-D-ribulose 1-phosphate <=> 2,3-Diketo-5-methylthiopentyl-1-phosphate. S-Methyl-5-thio-D-ribulose 1-phosphate <=> 2,3-Diketo-5-methylthiopentyl-1-phosphate + H2O (R07392, EC 4.2.1.109). Catalysed by methylthioribulose-1-phosphate dehydratase: 107220873.
Step 8: 2,3-Diketo-5-methylthiopentyl-1-phosphate <=> 2-Hydroxy-3-keto-5-methylthiopentenyl-1-phosphate. Reaction R07393. No gene is listed for this step.
Step 9: 2-Hydroxy-3-keto-5-methylthiopentenyl-1-phosphate <=> 1,2-Dihydroxy-5-(methylthio)pent-1-en-3-one. Reaction R07394. No gene is listed for this step.
Step 10: 1,2-Dihydroxy-5-(methylthio)pent-1-en-3-one <=> 4-Methylthio-2-oxobutanoic acid. 1,2-Dihydroxy-5-(methylthio)pent-1-en-3-one + Oxygen <=> 4-Methylthio-2-oxobutanoic acid + Formate (R07364, EC 1.13.11.54). Catalysed by 1,2-dihydroxy-3-keto-5-methylthiopentene dioxygenase: Adi1 (107223946).
Step 11: 4-Methylthio-2-oxobutanoic acid <=> L-Methionine. 4-Methylthio-2-oxobutanoic acid + L-Glutamate <=> L-Methionine + 2-Oxoglutarate (R07396, EC 2.6.1.5). Catalysed by tyrosine aminotransferase: Tat.

Heparan sulfate degradation (module M00078, partly present)
Step 1: Heparan sulfate <=> (GlcA)2 (GlcN)1 (GlcNAc)1 (LIdoA)1 (S)4. Heparan sulfate + H2O <=> Heparan sulfate + G13034 (R07811, EC 3.2.1.166). Catalysed by heparanase: 107219737.
Step 2: (GlcA)2 (GlcN)1 (GlcNAc)1 (LIdoA)1 (S)4 <=> (GlcA)2 (GlcN)1 (GlcNAc)1 (LIdoA)1 (S)3. G13034 + H2O <=> G13035 + Sulfate (R07812, EC 3.1.6.13). Catalysed by iduronate 2-sulfatase: Ids (107221489).
Step 3: (GlcA)2 (GlcN)1 (GlcNAc)1 (LIdoA)1 (S)3 <=> (GlcA)2 (GlcN)1 (GlcNAc)1 (S)3. Reaction R07813. No gene is listed for this step.
Step 4: (GlcA)2 (GlcN)1 (GlcNAc)1 (S)3 <=> (GlcA)2 (GlcN)1 (GlcNAc)1 (S)2. G13036 + H2O <=> G13037 + Sulfate (R07814, EC 3.10.1.1). Catalysed by N-sulfoglucosamine sulfohydrolase: Sgsh (107222118).
Step 5: (GlcA)2 (GlcN)1 (GlcNAc)1 (S)2 <=> (GlcA)2 (GlcNAc)2 (S)2. Acetyl-CoA + G13037 <=> CoA + G13038 (R07815, EC 2.3.1.78). Catalysed by heparan-alpha-glucosaminide N-acetyltransferase: 107217936, 107221169.
Step 6: (GlcA)2 (GlcNAc)2 (S)2 <=> (GlcA)2 (GlcNAc)1 (S)2. G13038 + H2O <=> G13039 + N-Acetyl-D-glucosamine (R07816, EC 3.2.1.50). Catalysed by alpha-N-acetylglucosaminidase: Naglu (107220682).
Step 7: (GlcA)2 (GlcNAc)1 (S)2 <=> (GlcA)2 (GlcNAc)1 (S)1. Reaction R07817. No gene is listed for this step.
Step 8: (GlcA)2 (GlcNAc)1 (S)1 <=> (GlcA)1 (GlcNAc)1 (S)1. G13040 + H2O <=> G09660 + D-Glucuronate (R07818, EC 3.2.1.31). Catalysed by beta-glucuronidase: 107227312.
Step 9: (GlcA)1 (GlcNAc)1 (S)1 <=> (GlcA)1 (GlcNAc)1. G09660 + H2O <=> G02632 + Sulfate (R07819, EC 3.1.6.14). Catalysed by N-acetylglucosamine-6-sulfatase: 107226134.

De novo pyrimidine biosynthesis, glutamine (+ PRPP) => UMP (module M00051, partly present)
Step 1: L-Glutamine <=> Carbamoyl phosphate. 2 ATP + L-Glutamine + HCO3- + H2O <=> 2 ADP + Orthophosphate + L-Glutamate + Carbamoyl phosphate (R00575, EC 6.3.5.5). Catalysed by carbamoyl-phosphate synthase / aspartate carbamoyltransferase / dihydroorotase: rudimentary (107219530).
Step 2: Carbamoyl phosphate <=> N-Carbamoyl-L-aspartate. Carbamoyl phosphate + L-Aspartate <=> Orthophosphate + N-Carbamoyl-L-aspartate (R01397, EC 2.1.3.2). Catalysed by carbamoyl-phosphate synthase / aspartate carbamoyltransferase / dihydroorotase: rudimentary.
Step 3: N-Carbamoyl-L-aspartate <=> (S)-Dihydroorotate. (S)-Dihydroorotate + H2O <=> N-Carbamoyl-L-aspartate (R01993, EC 3.5.2.3). Catalysed by carbamoyl-phosphate synthase / aspartate carbamoyltransferase / dihydroorotase: rudimentary.
Step 4: (S)-Dihydroorotate <=> Orotate. (S)-Dihydroorotate + Quinone <=> Orotate + Hydroquinone (R01868, EC 1.3.5.2). Catalysed by dihydroorotate dehydrogenase: Dhod (107225098).
Step 5: Orotate + 5-Phospho-alpha-D-ribose 1-diphosphate <=> Orotidine 5'-phosphate. Orotidine 5'-phosphate + Diphosphate <=> Orotate + 5-Phospho-alpha-D-ribose 1-diphosphate (R01870, EC 2.4.2.10). Catalysed by uridine monophosphate synthetase: 107216518, 107219312.
Step 6: Orotidine 5'-phosphate <=> UMP. Orotidine 5'-phosphate <=> UMP + CO2 (R00965, EC 4.1.1.23). Catalysed by uridine monophosphate synthetase: 107216518, 107219312.

Purine degradation, xanthine => urea (module M00546, partly present)
Step 1: Xanthine <=> Urate. Reaction R02103 (107217249, ry), as in step 7 of module M00958. Alternatively: Reaction R02107 (107217249, ry), as in step 7 of module M00958.
Step 2: Urate <=> 5-Hydroxyisourate. Urate + Oxygen + H2O <=> 5-Hydroxyisourate + Hydrogen peroxide (R02106, EC 1.7.3.3). Catalysed by urate oxidase: 107225606.
Step 3: 5-Hydroxyisourate <=> 5-Hydroxy-2-oxo-4-ureido-2,5-dihydro-1H-imidazole-5-carboxylate. Reaction R06601. No gene is listed for this step.
Step 4: 5-Hydroxy-2-oxo-4-ureido-2,5-dihydro-1H-imidazole-5-carboxylate <=> (S)-Allantoin. 5-Hydroxy-2-oxo-4-ureido-2,5-dihydro-1H-imidazole-5-carboxylate <=> (S)-Allantoin + CO2 (R06604, EC 4.1.1.97). Catalysed by 2-oxo-4-hydroxy-4-carboxy-5-ureidoimidazoline decarboxylase: 107219992.
Step 5: (S)-Allantoin <=> Allantoate. (S)-Allantoin + H2O <=> Allantoate (R02425, EC 3.5.2.5). Catalysed by allantoinase: 107220907.
Step 6: Allantoate <=> Urea. Allantoate + H2O <=> (S)-Ureidoglycolate + Urea (R02422, EC 3.5.3.4). Catalysed by allantoicase: 107225000.

beta-Oxidation, peroxisome, tri/dihydroxycholestanoyl-CoA => choloyl/chenodeoxycholoyl-CoA (module M00862, partly present)
Step 1: (25S)-3alpha,7alpha,12alpha-Trihydroxy-5beta-cholestan-26-oyl-CoA <=> (24E)-3alpha,7alpha,12alpha-Trihydroxy-5beta-cholest-24-enoyl-CoA. Reaction R08735. No gene is listed for this step.
Step 2: (24E)-3alpha,7alpha,12alpha-Trihydroxy-5beta-cholest-24-enoyl-CoA <=> (24R,25R)-3alpha,7alpha,12alpha,24-Tetrahydroxy-5beta-cholestanoyl-CoA. (24R,25R)-3alpha,7alpha,12alpha,24-Tetrahydroxy-5beta-cholestanoyl-CoA <=> (24E)-3alpha,7alpha,12alpha-Trihydroxy-5beta-cholest-24-enoyl-CoA + H2O (R04813, EC 4.2.1.107). Catalysed by (3R)-3-hydroxyacyl-CoA dehydrogenase / 3a,7a,12a-trihydroxy-5b-cholest-24-enoyl-CoA hydratase / enoyl-CoA hydratase 2: Mfe2.
Step 3: (24R,25R)-3alpha,7alpha,12alpha,24-Tetrahydroxy-5beta-cholestanoyl-CoA <=> 3alpha,7alpha,12alpha-Trihydroxy-5beta-24-oxocholestanoyl-CoA. (24R,25R)-3alpha,7alpha,12alpha,24-Tetrahydroxy-5beta-cholestanoyl-CoA + NAD+ <=> 3alpha,7alpha,12alpha-Trihydroxy-5beta-24-oxocholestanoyl-CoA + NADH + H+ (R04812, EC 1.1.1.-). Catalysed by (3R)-3-hydroxyacyl-CoA dehydrogenase / 3a,7a,12a-trihydroxy-5b-cholest-24-enoyl-CoA hydratase / enoyl-CoA hydratase 2: Mfe2.
Step 4: 3alpha,7alpha,12alpha-Trihydroxy-5beta-24-oxocholestanoyl-CoA <=> Choloyl-CoA. Propanoyl-CoA + Choloyl-CoA <=> CoA + 3alpha,7alpha,12alpha-Trihydroxy-5beta-24-oxocholestanoyl-CoA (R03719, EC 2.3.1.176). Catalysed by sterol carrier protein 2: ScpX.
Step 5: New starting compound: (25S)-3alpha,7alpha-Dihydroxy-5beta-cholestanoyl-CoA <=> (24E)-3alpha,7alpha-Dihydroxy-5beta-cholest-24-enoyl-CoA. Reaction R08740. No gene is listed for this step.
Step 6: (24E)-3alpha,7alpha-Dihydroxy-5beta-cholest-24-enoyl-CoA <=> (24R,25R)-3alpha,7alpha,24-Trihydroxy-5beta-cholestanoyl-CoA. (24E)-3alpha,7alpha-Dihydroxy-5beta-cholest-24-enoyl-CoA + H2O <=> (24R,25R)-3alpha,7alpha,24-Trihydroxy-5beta-cholestanoyl-CoA (R04809, EC 4.2.1.107). Catalysed by (3R)-3-hydroxyacyl-CoA dehydrogenase / 3a,7a,12a-trihydroxy-5b-cholest-24-enoyl-CoA hydratase / enoyl-CoA hydratase 2: Mfe2.
Step 7: (24R,25R)-3alpha,7alpha,24-Trihydroxy-5beta-cholestanoyl-CoA <=> 3alpha,7alpha-Dihydroxy-5beta-24-oxocholestanoyl-CoA. (24R,25R)-3alpha,7alpha,24-Trihydroxy-5beta-cholestanoyl-CoA + NAD+ <=> 3alpha,7alpha-Dihydroxy-5beta-24-oxocholestanoyl-CoA + NADH + H+ (R04810, EC 1.1.1.-). Catalysed by (3R)-3-hydroxyacyl-CoA dehydrogenase / 3a,7a,12a-trihydroxy-5b-cholest-24-enoyl-CoA hydratase / enoyl-CoA hydratase 2: Mfe2.
Step 8: 3alpha,7alpha-Dihydroxy-5beta-24-oxocholestanoyl-CoA <=> Chenodeoxycholoyl-CoA. Propanoyl-CoA + Chenodeoxycholoyl-CoA <=> CoA + 3alpha,7alpha-Dihydroxy-5beta-24-oxocholestanoyl-CoA (R04811, EC 2.3.1.176). Catalysed by sterol carrier protein 2: ScpX.

Heme biosynthesis, bacteria, glutamyl-tRNA => coproporphyrin III => heme (module M00926, partly present)
Step 1: L-Glutamyl-tRNA(Glu) <=> (S)-4-Amino-5-oxopentanoate. Reaction R04109. No gene is listed for this step.
Step 2: (S)-4-Amino-5-oxopentanoate <=> 5-Aminolevulinate. Reaction R02272. No gene is listed for this step.
Step 3: 5-Aminolevulinate <=> Porphobilinogen. Reaction R00036 (Pbgs), as in step 2 of module M00868.
Step 4: Porphobilinogen <=> Hydroxymethylbilane. Reaction R00084 (l(3)02640), as in step 3 of module M00868.
Step 5: Hydroxymethylbilane <=> Uroporphyrinogen III. Reaction R03165 (Uros1), as in step 4 of module M00868.
Step 6: Uroporphyrinogen III <=> Coproporphyrinogen III. Reaction R03197 (Urod), as in step 5 of module M00868.
Step 7: Coproporphyrinogen III <=> Coproporphyrin III. Coproporphyrinogen III + 3 Oxygen <=> Coproporphyrin III + 3 Hydrogen peroxide (R04178, EC 1.3.3.15). Catalysed by protoporphyrinogen/coproporphyrinogen III oxidase: Ppox.
Step 8: Coproporphyrin III <=> Fe-coproporphyrin III. Fe-coproporphyrin III + 2 H+ <=> Coproporphyrin III + Fe2+ (R11329, EC 4.99.1.9). Catalysed by protoporphyrin/coproporphyrin ferrochelatase: FeCH.
Step 9: Fe-coproporphyrin III <=> Heme. Reaction R11522. No gene is listed for this step.

N-glycan biosynthesis, complex type (module M00075, partly present)
Step 1: (GlcNAc)3 (Man)5 (Asn)1 <=> (GlcNAc)3 (Man)3 (Asn)1. G00013 + 2 H2O <=> G00014 + 2 alpha-D-Mannose (R05984, EC 3.2.1.114). Catalysed by alpha-mannosidase II: alpha-Man-IIa (107224161).
Step 2: (GlcNAc)3 (Man)3 (Asn)1 <=> (GlcNAc)4 (Man)3 (Asn)1. UDP-N-acetyl-D-glucosamine + G00014 <=> UDP + G00015 (R05985, EC 2.4.1.143). Catalysed by alpha-1,6-mannosyl-glycoprotein beta-1,2-N-acetylglucosaminyltransferase: Mgat2 (107220216).
Step 3: (GlcNAc)4 (Man)3 (Asn)1 <=> (GlcNAc)5 (Man)3 (Asn)1. UDP-N-acetyl-D-glucosamine + G00015 <=> UDP + G00019 (R05986, EC 2.4.1.144). Catalysed by beta-1,4-mannosyl-glycoprotein beta-1,4-N-acetylglucosaminyltransferase: Mgat3 (107217460).
Step 4: From the product of step 2: (GlcNAc)4 (Man)3 (Asn)1 <=> (GlcNAc)5 (Man)3 (Asn)1. UDP-N-acetyl-D-glucosamine + G00015 <=> UDP + G00020 (R05987, EC 2.4.1.145). Catalysed by alpha-1,3-mannosylglycoprotein beta-1,4-N-acetylglucosaminyltransferase A/B: Mgat4a (107220450).
Step 5: (GlcNAc)5 (Man)3 (Asn)1 <=> (GlcNAc)6 (Man)3 (Asn)1. Reaction R05991. No gene is listed for this step.
Step 6: (GlcNAc)6 (Man)3 (Asn)1 <=> (GlcNAc)7 (Man)3 (Asn)1. Reaction R05992. No gene is listed for this step.
Step 7: From the product of step 2: (GlcNAc)4 (Man)3 (Asn)1 <=> Core fucose. GDP-L-fucose + G00015 <=> GDP + Core fucose (R05988, EC 2.4.1.68). Catalysed by glycoprotein 6-alpha-L-fucosyltransferase: FucT6 (107223417).
Step 8: Core fucose <=> (Gal)2 (GlcNAc)4 (LFuc)1 (Man)3 (Asn)1. Reaction R05989. No gene is listed for this step.
Step 9: (Gal)2 (GlcNAc)4 (LFuc)1 (Man)3 (Asn)1 <=> DS 3. Reaction R05990. No gene is listed for this step.

NAD biosynthesis, tryptophan => quinolinate => NAD (module M00912, partly present)
Step 1: L-Tryptophan <=> L-Formylkynurenine. L-Tryptophan + Oxygen <=> L-Formylkynurenine (R00678, EC 1.13.11.11). Catalysed by tryptophan 2,3-dioxygenase: vermilion (107220679).
Step 2: L-Formylkynurenine <=> L-Kynurenine. L-Formylkynurenine + H2O <=> Formate + L-Kynurenine (R01959, EC 3.5.1.9). Catalysed by arylformamidase: KFase (107221290).
Step 3: L-Kynurenine <=> 3-Hydroxy-L-kynurenine. L-Kynurenine + Oxygen + NADPH + H+ <=> 3-Hydroxy-L-kynurenine + NADP+ + H2O (R01960, EC 1.14.13.9). Catalysed by kynurenine 3-monooxygenase: cn (107227559).
Step 4: 3-Hydroxy-L-kynurenine <=> 3-Hydroxyanthranilate. Reaction R02668. No gene is listed for this step.
Step 5: 3-Hydroxyanthranilate <=> 2-Amino-3-carboxymuconate semialdehyde. Reaction R02665. No gene is listed for this step.
Step 6: 2-Amino-3-carboxymuconate semialdehyde <=> Quinolinate. Quinolinate + H2O <=> 2-Amino-3-carboxymuconate semialdehyde (R04293). Non-enzymatic.
Step 7: Quinolinate <=> Nicotinate D-ribonucleotide. Reaction R03348. No gene is listed for this step.
Step 8: Nicotinate D-ribonucleotide <=> Deamino-NAD+. ATP + Nicotinate D-ribonucleotide <=> Diphosphate + Deamino-NAD+ (R03005, EC 2.7.7.1, 2.7.7.18). Catalysed by nicotinamide mononucleotide adenylyltransferase: Nmnat (107221589).
Step 9: Deamino-NAD+ <=> NAD+. ATP + Deamino-NAD+ + L-Glutamine + H2O <=> AMP + Diphosphate + NAD+ + L-Glutamate (R00257, EC 6.3.5.1). Catalysed by NAD+ synthase (glutamine-hydrolysing): Nadsyn (107222424).

Catecholamine biosynthesis, tyrosine => dopamine => noradrenaline => adrenaline (module M00042, partly present)
Step 1: L-Tyrosine <=> 3,4-Dihydroxy-L-phenylalanine. L-Tyrosine + Oxygen <=> 3,4-Dihydroxy-L-phenylalanine + H2O (R00731, EC 1.14.18.1). Catalysed by tyrosinase: 107224379. Alternatively: Tetrahydrobiopterin + L-Tyrosine + Oxygen <=> 3,4-Dihydroxy-L-phenylalanine + Dihydrobiopterin + H2O (R01815, EC 1.14.16.2). Catalysed by tyrosine 3-monooxygenase: ple (107220784).
Step 2: 3,4-Dihydroxy-L-phenylalanine <=> Dopamine. 3,4-Dihydroxy-L-phenylalanine <=> Dopamine + CO2 (R02080, EC 4.1.1.28). Catalysed by aromatic-L-amino-acid/L-tryptophan decarboxylase: 107222839, Ddc (107224458).
Step 3: Dopamine <=> L-Noradrenaline. Dopamine + 2 Ascorbate + Oxygen <=> L-Noradrenaline + 2 Monodehydroascorbate + H2O (R02535, EC 1.14.17.1). Catalysed by dopamine beta-monooxygenase: Tbh (107217355).
Step 4: L-Noradrenaline <=> L-Adrenaline. Reaction R02533. No gene is listed for this step.

Keratan sulfate degradation (module M00079, partly present)
Step 1: Keratan sulfate <=> (Gal)2 (GlcNAc)2 (S)3. Reaction R07805. No gene is listed for this step.
Step 2: (Gal)2 (GlcNAc)2 (S)3 <=> (Gal)2 (GlcNAc)2 (S)2. Reaction R07806. No gene is listed for this step.
Step 3: (Gal)2 (GlcNAc)2 (S)2 <=> (Gal)1 (GlcNAc)2 (S)2. G01977 + H2O <=> G13073 + D-Galactose (R07807, EC 3.2.1.23). Catalysed by beta-galactosidase: 107228154.
Step 4: (Gal)1 (GlcNAc)2 (S)2 <=> (Gal)1 (GlcNAc)2 (S)1. G13073 + H2O <=> G13074 + Sulfate (R07808, EC 3.1.6.14). Catalysed by N-acetylglucosamine-6-sulfatase: 107226134.
Step 5: (Gal)1 (GlcNAc)2 (S)1 <=> (Gal)1 (GlcNAc)1 (S)1. G13074 + H2O <=> G01391 + N-Acetyl-D-glucosamine (R07809, EC 3.2.1.52). Catalysed by hexosaminidase: 107216657, Hexo1 (107219255), 107222844.
  Alternative to steps 4-5: (Gal)1 (GlcNAc)2 (S)2 <=> (Gal)1 (GlcNAc)1 (S)1. G13073 + H2O <=> G01391 + N-Acetyl-D-glucosamine 6-sulfate (R07810, EC 3.2.1.52). Catalysed by hexosaminidase: 107216657, Hexo1, 107222844.

Adenine ribonucleotide biosynthesis, IMP => ADP,ATP (module M00049, partly present)
Step 1: IMP <=> N6-(1,2-Dicarboxyethyl)-AMP. GTP + IMP + L-Aspartate <=> GDP + Orthophosphate + N6-(1,2-Dicarboxyethyl)-AMP (R01135, EC 6.3.4.4). Catalysed by adenylosuccinate synthase: Adss (107217402).
Step 2: N6-(1,2-Dicarboxyethyl)-AMP <=> AMP. Reaction R01083. No gene is listed for this step.
Step 3: AMP => ADP. ATP + AMP <=> 2 ADP (R00127, EC 2.7.4.3). Catalysed by adenylate kinase: 107223477, Ak1 (107224120), Ak2 (107227957); adenylate kinase: Ak6 (107226371). Alternatively: Nucleoside triphosphate + AMP <=> NDP + ADP (R00333, EC 2.7.4.10). Catalysed by nucleoside-triphosphate--adenylate kinase: Ak3 (107218565).
Step 4: ADP <=> ATP. ATP + NDP <=> ADP + Nucleoside triphosphate (R00331, EC 2.7.4.6). Catalysed by nucleoside-diphosphate kinase: nmdyn-D6, nmdyn-D7, awd.

Inositol phosphate metabolism, Ins(1,3,4,5)P4 => Ins(1,3,4)P3 => myo-inositol (module M00131, partly present)
Step 1: 1D-myo-Inositol 1,3,4,5-tetrakisphosphate <=> 1D-myo-Inositol 1,3,4-trisphosphate. 1D-myo-Inositol 1,3,4,5-tetrakisphosphate + H2O <=> 1D-myo-Inositol 1,3,4-trisphosphate + Orthophosphate (R03430, EC 3.1.3.56). Catalysed by inositol polyphosphate 5-phosphatase INPP5J/K: 107220917.
Step 2: 1D-myo-Inositol 1,3,4-trisphosphate <=> D-myo-Inositol 3,4-bisphosphate. 1D-myo-Inositol 1,3,4-trisphosphate + H2O <=> D-myo-Inositol 3,4-bisphosphate + Orthophosphate (R03427, EC 3.1.3.57). Catalysed by inositol polyphosphate 1-phosphatase: Ipp (107217652).
Step 3: D-myo-Inositol 3,4-bisphosphate <=> 1D-myo-Inositol 3-phosphate. Reaction R04372. No gene is listed for this step.
Step 4: 1D-myo-Inositol 3-phosphate <=> myo-Inositol. 1D-myo-Inositol 3-phosphate + H2O <=> myo-Inositol + Orthophosphate (R01187, EC 3.1.3.25). Catalysed by myo-inositol-1(or 4)-monophosphatase: 107216952, 107219885, 107219886, 107219887, 124293559.

Melatonin biosynthesis, animals, tryptophan => serotonin => melatonin (module M00037, partly present)
Step 1: L-Tryptophan <=> 5-Hydroxy-L-tryptophan. Tetrahydrobiopterin + L-Tryptophan + Oxygen <=> 5-Hydroxy-L-tryptophan + Dihydrobiopterin + H2O (R01814, EC 1.14.16.4). Catalysed by tryptophan 5-monooxygenase: Trhn (107220787).
Step 2: 5-Hydroxy-L-tryptophan <=> Serotonin. 5-Hydroxy-L-tryptophan <=> Serotonin + CO2 (R02701, EC 4.1.1.28). Catalysed by aromatic-L-amino-acid/L-tryptophan decarboxylase: 107222839, Ddc.
Step 3: Serotonin <=> N-Acetylserotonin. Acetyl-CoA + Serotonin <=> CoA + N-Acetylserotonin (R02911, EC 2.3.1.87). Catalysed by arylalkylamine N-acetyltransferase: 107219468.
Step 4: N-Acetylserotonin <=> Melatonin. Reaction R03130. No gene is listed for this step.

Dermatan sulfate degradation (module M00076, partly present)
Step 1: Dermatan sulfate <=> (GalNAc)2 (GlcA)1 (LIdoA)1 (S)3. Reaction R07820. No gene is listed for this step.
Step 2: (GalNAc)2 (GlcA)1 (LIdoA)1 (S)3 <=> (GalNAc)2 (GlcA)1 (LIdoA)1 (S)2. G13041 + H2O <=> G13042 + Sulfate (R07821, EC 3.1.6.13). Catalysed by iduronate 2-sulfatase: Ids.
Step 3: (GalNAc)2 (GlcA)1 (LIdoA)1 (S)2 <=> (GalNAc)2 (GlcA)1 (S)2. Reaction R07822. No gene is listed for this step.
Step 4: (GalNAc)2 (GlcA)1 (S)2 <=> (GalNAc)2 (GlcA)1 (S)1. G12336 + H2O <=> G13043 + Sulfate (R07823, EC 3.1.6.12). Catalysed by arylsulfatase B: 107219318, 107227950, 107227956, 124295602.
Step 5: (GalNAc)2 (GlcA)1 (S)1 <=> DWA-2. G13043 + H2O <=> DWA-2 + N-Acetylgalactosamine (R07824, EC 3.2.1.35). Catalysed by hyaluronoglucosaminidase: 107220194.

Glycogen biosynthesis, glucose-1P => glycogen/starch (module M00854, partly present)
Step 1: D-Glucose 1-phosphate <=> UDP-glucose. Reaction R00289 (UGP), as in step 3 of module M00549.
Step 2: UDP-glucose <=> Amylose. UDP-glucose + Amylose <=> UDP + Amylose (R00292, EC 2.4.1.11). Catalysed by glycogen synthase: GlyS (107218726).
Step 3: From the substrate of step 1: D-Glucose 1-phosphate <=> ADP-glucose. Reaction R00948. No gene is listed for this step.
Step 4: ADP-glucose <=> Amylose. Reaction R02421. No gene is listed for this step.
Step 5: Amylose <=> Starch (R02110, EC 2.4.1.18). Catalysed by 1,4-alpha-glucan branching enzyme: AGBE (107219192).
